synechocystis (wbryant/incognito): Nicotinate and nicotinamide metabolism
Organism: Synechocystis sp. PCC 6803
8 reactions and 8 genes.

reaction | equation | compartment | EC | gene rule | PMID
NAD nucleosidase | NAD+ + H2O -> H+ + ADPribose + Nicotinamide | cytosol | 3.2.2.5 | - | -
NMN synthetase | H+ + 5-Phospho-alpha-D-ribose 1-diphosphate + Nicotinamide -> Diphosphate + NMN | cytosol | 2.4.2.12 | slr0788 | -
nicotinamide-nucleotide adenylyltransferase | ATP + H+ + NMN -> NAD+ + Diphosphate | cytosol | 2.7.7.1 | slr0787 | -
L-aspartate oxidase | O2 + L-Aspartate -> H+ + Hydrogen peroxide + Iminoaspartate | cytosol | 1.4.3.16 | sll0631 | -
quinolinate synthase | Iminoaspartate + Dihydroxyacetone phosphate -> 2 H2O + Phosphate + Quinolinate | cytosol | 2.5.1.72 | sll0622 | -
nicotinate-nucleotide diphosphorylase (carboxylating) | 2 H+ + 5-Phospho-alpha-D-ribose 1-diphosphate + Quinolinate -> CO2 + Diphosphate + Nicotinate D-ribonucleotide | cytosol | 2.4.2.19 | slr0936 | -
nicotinate-nucleotide adenylyltransferase reversible | ATP + H+ + Nicotinate D-ribonucleotide <-> Diphosphate + Deamino-NAD+ | cytosol | 2.7.7.18 | (slr0787) or (sll1916) | -
NAD transhydrogenase | NAD+ + NADPH -> NADH + NADP+ | cytosol | 1.6.1.2 | slr1239 and slr1434 | -

Genes: slr0787, sll1916, slr0788, sll0631, slr1239, slr1434, slr0936, sll0622